L-proline biosynthesis II (from arginine) in Citrobacter youngae
Subsystem of Citrobacter_youngae_Metacyc (JunGeng/Microbiota-D3), a genome-scale metabolic model of Citrobacter youngae. It holds 3 reactions and 3 genes.

1. arginine deiminase, EC 3.5.3.6
   L-arginine + H2O <-> ammonium + L-citrulline  (system)
   Genes: arcA

2. L-ornithine carbamoyltransferase;ornithine carbamoyltransferase, catabolic, EC 2.1.3.3
   carbamoyl phosphate + L-ornithine <-> L-citrulline + H+ + phosphate  (system)
   Genes: argF or argF

3. pyrroline-5-carboxylate reductase;PCA reductase, EC 1.5.1.2
   (S)-1-pyrroline-5-carboxylate + NADH-P-OR-NOP + 2 H+ -> NAD(P)+ + L-proline  (system)
   Genes: WP_124021486.1